# Nitrogen metabolism - Acinetobacter baumannii AB5075-UW
KEGG pathway aban00910
Organism: Acinetobacter baumannii AB5075-UW (Prokaryotes > Bacteria > other Gammaproteobacteria > Acinetobacter)
Derived from the reference map by orthology, which does not show that the pathway is active here.
Class: Metabolism > Energy metabolism

Assimilatory nitrate reduction, nitrate => ammonia (module M00531, partly present)
(1) Nitrate <=> Nitrite. Nitrite + Acceptor + H2O <=> Nitrate + Reduced acceptor (R00798, EC 1.7.99.-). Catalysed by assimilatory nitrate reductase catalytic subunit: nasA (ABUW_1706).
(2) Nitrite => Ammonia. Ammonia + 3 NAD+ + 2 H2O <=> Nitrite + 3 NADH + 3 H+ (R00787, EC 1.7.1.15, 1.7.1.4). Catalysed by nitrite reductase (NADH) large subunit: nirB (ABUW_1704); nitrite reductase [NAD(P)H] large subunit: ABUW_1705. Alternatively: Ammonia + 3 NADP+ + 2 H2O <=> Nitrite + 3 NADPH + 3 H+ (R00789, EC 1.7.1.4). Catalysed by nitrite reductase [NAD(P)H] large subunit: ABUW_1705.

Further reactions
  Ammonia => L-Glutamine. ATP + L-Glutamate + Ammonia <=> ADP + Orthophosphate + L-Glutamine (R00253, EC 6.3.1.2). Catalysed by glutamine synthetase: glnA (ABUW_1207).
  L-Glutamate <=> Ammonia. L-Glutamate + NAD+ + H2O <=> 2-Oxoglutarate + Ammonia + NADH + H+ (R00243, EC 1.4.1.3). Catalysed by glutamate dehydrogenase (NAD(P)+): gdh (ABUW_0350).
  L-Glutamate <=> Ammonia. L-Glutamate + NADP+ + H2O <=> 2-Oxoglutarate + Ammonia + NADPH + H+ (R00248, EC 1.4.1.13, 1.4.1.3, 1.4.1.4). Catalysed by glutamate dehydrogenase (NAD(P)+): gdh; glutamate dehydrogenase (NADP+): gdhA (ABUW_2869); glutamate synthase (NADPH) large chain: gltB (ABUW_0298); glutamate synthase (NADPH) small chain: gltD (ABUW_0299).
  L-Glutamine => L-Glutamate. 2 L-Glutamate + NADP+ <=> L-Glutamine + 2-Oxoglutarate + NADPH + H+ (R00114, EC 1.4.1.13). Catalysed by glutamate synthase (NADPH) large chain: gltB; glutamate synthase (NADPH) small chain: gltD.
  CO2 => HCO3-. HCO3- + H+ <=> CO2 + H2O (R10092, EC 4.2.1.1). Catalysed by carbonic anhydrase: ABUW_0259, ABUW_2913.
  2-Nitropropane => Nitrite. Ethylnitronate + Oxygen + Reduced FMN <=> Acetaldehyde + Nitrite + FMN + H2O (R00025, EC 1.13.12.16). Catalysed by nitronate monooxygenase: ABUW_1058.

Other genes on the map
  ABUW_1232: MFS transporter, NNP family [K02575]
